One subsystem of EhellemSwiss (maureencarey/paradigm), a genome-scale metabolic model of an organism or community that the file does not name: 3 reactions and 2 genes.
The model file names no subsystems; reactions are grouped by the subsystem or pathway that their identifiers have in BiGG, VMH, KEGG or MetaCyc, so a group may be only a fragment of its pathway.

1. Mannose 1 phosphate guanylyltransferase, EC 2.7.7.13
   GTP + H+ + D-Mannose 1-phosphate -> GDP-D-mannose + Diphosphate  (cytoplasm)
   Genes: KMI_110520-t26_1-p1

2. D sorbitol reductase, EC 1.1.1.21
   D-Glucose + H+ + NADPH -> NADP+ + D-Sorbitol  (cytoplasm)
   Genes: KMI_010780-t26_1-p1

3. D Fructose 1 phosphate D glyceraldehyde 3 phosphate lyase, EC 4.1.2.13
   D-Fructose 1-phosphate -> Dihydroxyacetone phosphate + D-Glyceraldehyde  (cytoplasm)

Genes: KMI_110520-t26_1-p1, KMI_010780-t26_1-p1

Subsystem: Fructose and mannose metabolism